# Triacylglycerol Degradation TG(20:1(13Z)/18:1(9Z)/18:1(11Z)) (SMP0013789, PW014653)

Organism: Arabidopsis thaliana
Category: Metabolite Pathway / Metabolic

## Summary
In higher plants, the primary seed storage reserve is triacylglycerol rather than carbohydrates. Thus, triacylglycerol degradation is an important pathway from which plants obtain energy for growth. First, triacylglycerol lipase, an enzyme localized to the oil body (storage vacuole) membrane, catalyzes the conversion of a triglyceride into a 1,2-diglyceride. Second, the predicted enzyme diglyceride lipase (coloured orange in the image) is theorized to catalyze the conversion of a 1,2-diglyceride iinto a 2-acylglycerol. Third, a 2-acylglycerol is spontaneously converted into a 1-monoglyceride. Fourth, acylhydrolase catalyzes the conversion of a 1-monoglyceride into glycerol. Fifth, glycerol kinase catalyzes the conversion of glycerol into glycerol 3-phosphate. Sixth, glycerol-3-phosphate dehydrogenase (coloured dark green in the image), localized to the mitochondrial inner membrane, catalyzes the conversion of glycerol 3-phosphate into glycerone phosphate.

## Steps
1. Water + TG(20:1(13Z)/18:1(9Z)/18:1(11Z)) => Hydrogen Ion + DG(20:1(13Z)/18:1(9Z)/0:0) + cis-Vaccenic acid; catalyst: triacylglycerol lipase (SDP1); EC 3.1.1.3
2. Water + DG(20:1(13Z)/18:1(9Z)/0:0) => MG(0:0/18:1(9Z)/0:0) + Hydrogen Ion + Paullinic acid; catalyst: diglyceride lipase (?); EC 3.1.1.34/3.1.1.79
3. MG(0:0/18:1(9Z)/0:0) => MG(18:1(9Z)/0:0/0:0); spontaneous
4. Water + MG(18:1(9Z)/0:0/0:0) => Glycerol + Oleic acid + Hydrogen Ion; catalyst: acylhydrolase (DSEL); EC 3.1.1.23
5. Glycerol + Adenosine triphosphate <=> Adenosine diphosphate + Hydrogen Ion + Glycerol 3-phosphate; catalyst: glycerol kinase (NHO1); EC 2.7.1.30
6. Transport: Glycerol 3-phosphate [Cytosol] => Glycerol 3-phosphate [Mitochondrial Inner Membrane]; transporter: glycerol 3-phosphate transporter (?)
7. Glycerol 3-phosphate + an electron-transfer quinone => Glycerone phosphate + electron-transfer quinol; catalyst: glycerol-3-phosphate dehydrogenase (SDP6); EC 1.1.5.3

## Linked pathways
diacylglycerol and triacylglycerol biosynthesis via TG(20:1(13Z)/18:1(9Z)/18:1(11Z))

## Proteins
glycerol kinase (NHO1, Q9M8L4); acylhydrolase (DSEL, O49523); glycerol 3-phosphate transporter (?, Z0Z000); glycerol-3-phosphate dehydrogenase (SDP6, Q9SS48); diglyceride lipase (?, Z0Z000); triacylglycerol lipase (SDP1, Q9LZA6)

## Metabolites
Adenosine diphosphate; Adenosine triphosphate; DG(20:1(13Z)/18:1(9Z)/0:0); Glycerol; Glycerol 3-phosphate; Glycerone phosphate; Hydrogen Ion; MG(0:0/18:1(9Z)/0:0); MG(18:1(9Z)/0:0/0:0); Oleic acid; Paullinic acid; TG(20:1(13Z)/18:1(9Z)/18:1(11Z)); Water; an electron-transfer quinone; cis-Vaccenic acid; electron-transfer quinol

## References
PMID 22303259, PMID 21477884, PMID 14756771, PMID 12586344, PMID 11130712, PMID 27862469, PMID 11130713